A KEGG organism pathway
Organism: Streptococcus pneumoniae D39 (virulent serotype 2) (Prokaryotes > Bacteria > Bacilli > Streptococcus)
Projected from a reference pathway through KEGG orthologs, so not all of it need apply to this organism.

Reactions:
  Digalactosylceramide => Galactosylceramide. Digalactosylceramide + H2O <=> Galactosylceramide + D-Galactose (R04019, EC 3.2.1.22). Catalysed by alpha-galactosidase: aga (SPD_1678).
  Lactosylceramide => Glucosylceramide. Lactosylceramide + H2O <=> Glucosylceramide + D-Galactose (R03355, EC 3.2.1.23). Catalysed by beta-galactosidase: bgaA (SPD_0562).
  Gangliotriaosylceramide-II3 sulfate => Lactosylceramide sulfate. Gangliotriaosylceramide-II3 sulfate + H2O <=> Lactosylceramide sulfate + N-Acetyl-D-galactosamine (R12963, EC 3.2.1.52). Catalysed by hexosaminidase: strH (SPD_0063), SPD_1969.
  GM4 => Galactosylceramide. Galactosylceramide + N-Acetylneuraminate <=> GM4 + H2O (R04018, EC 3.2.1.18). Catalysed by sialidase-1: nanB (SPD_1499), nanA (SPD_1504).
  Globoside => alpha-D-Galactosyl-(1->4)-beta-D-galactosyl-(1->4)-beta-D-glucosyl-(1<->1)-ceramide. alpha-D-Galactosyl-(1->4)-beta-D-galactosyl-(1->4)-beta-D-glucosyl-(1<->1)-ceramide + N-Acetyl-D-galactosamine <=> Globoside + H2O (R04184, EC 3.2.1.52). Catalysed by hexosaminidase: strH, SPD_1969.
  alpha-D-Galactosyl-(1->4)-beta-D-galactosyl-(1->4)-beta-D-glucosyl-(1<->1)-ceramide => Lactosylceramide. alpha-D-Galactosyl-(1->4)-beta-D-galactosyl-(1->4)-beta-D-glucosyl-(1<->1)-ceramide + H2O <=> D-Galactose + Lactosylceramide (R03618, EC 3.2.1.22). Catalysed by alpha-galactosidase: aga.
  N-Acetyl-D-galactosaminyl-(N-acetylneuraminyl)-D-galactosyl-D-glucosylceramide => GM3. N-Acetyl-D-galactosaminyl-(N-acetylneuraminyl)-D-galactosyl-D-glucosylceramide + H2O <=> GM3 + N-Acetyl-D-galactosamine (R04586, EC 3.2.1.52). Catalysed by hexosaminidase: strH, SPD_1969.
  GM3 => Lactosylceramide. Lactosylceramide + N-Acetylneuraminate <=> GM3 + H2O (R03491, EC 3.2.1.18). Catalysed by sialidase-1: nanB, nanA.
  GA2 => Lactosylceramide. GA2 + H2O <=> Lactosylceramide + N-Acetyl-D-galactosamine (R03492, EC 3.2.1.52). Catalysed by hexosaminidase: strH, SPD_1969.

The pathway described above: Sphingolipid metabolism - Streptococcus pneumoniae D39 (virulent serotype 2)
KEGG pathway spd00600
Class: Metabolism > Lipid metabolism
